# Cardiolipin Biosynthesis CL(20:5(5Z,8Z,11Z,14Z,17Z)/20:2(11Z,14Z)/16:0/14:0) (SMP0247182)

Organism: Homo sapiens
Category: Metabolite Pathway / Metabolic

## Reactions among these elements
1. Dihydroxyacetone phosphate + NADH => Glycerol 3-phosphate + NAD; catalyst: Glycerol-3-phosphate dehydrogenase [NAD(+)], cytoplasmic (GPD1)
2. Eicosapentaenoyl-CoA + Glycerol 3-phosphate => Coenzyme A + LysoPA(20:5(5Z,8Z,11Z,14Z,17Z)/0:0); catalyst: Glycerol-3-phosphate acyltransferase (GPAM)

## Proteins
Glycerol-3-phosphate dehydrogenase [NAD(+)], cytoplasmic (GPD1, P21695); 1-Acyl-sn-glycerol-3-phosphate acyltransferase epsilon (AGPAT5, Q9NUQ2); Phosphatidate cytidylyltransferase 2 (CDS2, O95674); CDP-diacylglycerol--glycerol-3-phosphate 3-phosphatidyltransferase, mitochondrial (PGS1, Q32NB8); Phosphatidylglycerophosphatase and protein-tyrosine phosphatase 1 (PTPMT1, Q8WUK0); Cardiolipin synthase (CRLS1, Q9UJA2); Glycerol-3-phosphate acyltransferase

## Genes in the diagram
GPAM

## Metabolites
CDP-DG(16:0/14:0); Coenzyme A; Cytidine monophosphate; Cytidine triphosphate; Dihydroxyacetone phosphate; Eicosadienoyl-CoA; Eicosapentaenoyl-CoA; Glycerol 3-phosphate; Hydrogen Ion; LysoPA(20:5(5Z,8Z,11Z,14Z,17Z)/0:0); NAD; NADH; PA(20:5(5Z,8Z,11Z,14Z,17Z)/20:2(11Z,14Z)); PG(16:0/16:0); Phosphate; Pyrophosphate; Water

## Description
Cardiolipin (CL) is an important component of the inner mitochondrial membrane where it constitutes about 20% of the total lipid composition. It is essential for the optimal function of numerous enzymes that are involved in mitochondrial energy metabolism (Wikipedia). Cardiolipin biosynthesis occurs mainly in the mitochondria, but there also exists an alternative synthesis route for CDP-diacylglycerol that takes place in the endoplasmic reticulum. This second route may supplement this pathway. All membrane-localized enzymes are coloured dark green in the image. First, dihydroxyacetone phosphate (or glycerone phosphate) from glycolysis is used by the cytosolic enzyme glycerol-3-phosphate dehydrogenase [NAD(+)] to synthesize sn-glycerol 3-phosphate. Second, the mitochondrial outer membrane enzyme glycerol-3-phosphate acyltransferase esterifies an acyl-group to the sn-1 position of sn-glycerol 3-phosphate to form 1-acyl-sn-glycerol 3-phosphate (lysophosphatidic acid or LPA). Third, the enzyme 1-acyl-sn-glycerol-3-phosphate acyltransferase converts LPA into phosphatidic acid (PA or 1,2-diacyl-sn-glycerol 3-phosphate) by esterifying an acyl-group to the sn-2 position of the glycerol backbone. PA is then transferred to the inner mitochondrial membrane to continue cardiolipin synthesis. Fourth, magnesium-dependent phosphatidate cytidylyltransferase catalyzes the conversion of PA into CDP-diacylglycerol. Fifth, CDP-diacylglycerol--glycerol-3-phosphate 3-phosphatidyltransferase synthesizes phosphatidylglycerophosphate (PGP). Sixth, phosphatidylglycerophosphatase and protein-tyrosine phosphatase dephosphorylates PGP to form phosphatidylglycerol (PG). Last, cardiolipin synthase catalyzes the synthesis of cardiolipin by transferring a phosphatidyl group from a second CDP-diacylglycerol to PG. It requires a divalent metal cation cofactor.

## References
PMID 16678169, PMID 21173190, PMID 22409430, PMID 16460752, PMID 24549054, PMID 7772607, PMID 14702039, PMID 17974005